SuL2_transposed_filled_constrained (YahyaFarooqi/AntiGEM): Cell wall
Organism: Bacillus subtilis subsp. subtilis str. 168
9 reactions and 13 genes.
The model file names no subsystems; reactions are grouped by the subsystem or pathway that their identifiers have in BiGG, VMH, KEGG or MetaCyc, so a group may be only a fragment of its pathway.

reaction | equation | compartment | EC | gene rule | PMID
LIPO1S24_BS: Lipoteichoic acid synthesis  n24   linked  glucose substituted | 2400 CDPglycerol + Diglucosyl 1 2 diacylglycerol + 2400 UDPglucose → 2400 CMP + 4800 H+ + Lipoteichoic acid n24 linked glucose substituted + 2400 UDP | cytosol | - | - | -
LIPO2S24_BS: Lipoteichoic acid synthesis  n24   linked  N acetylglucosamine substituted | 2400 CDPglycerol + Diglucosyl 1 2 diacylglycerol + 2400 UDP-N-acetyl-D-glucosamine → 2400 CMP + 4800 H+ + Lipoteichoic acid n24 linked N acetyl D glucosamine + 2400 UDP | cytosol | - | - | -
LIPO4S24_BS: Lipoteichoic acid synthesis  n24   linked  unsubstituted | 2400 CDPglycerol + Diglucosyl 1 2 diacylglycerol → 2400 CMP + 2400 H+ + Lipoteichoic acid n24 linked unsubstituted | cytosol | - | - | -
LIPO3S24_BS: Lipoteichoic acid synthesis  n24   unliked  D alanine substituted | 2400 D-Alanine + 2400 ATP + 2400 CDPglycerol + Diglucosyl 1 2 diacylglycerol + 2400 H2O → 2400 AMP + 2400 CMP + 4800 H+ + Lipoteichoic acid n24 linked D alanine substituted + 2400 Diphosphate | cytosol | - | dltA [BSU38500] and dltB [BSU38510] and dltC [BSU38520] and dltD [BSU38530] | -
PPTGS_BS: Peptidoglycan subunit synthesis | Undecaprenyl-diphospho-N-acetylmuramoyl-(N-acetylglucosamine)-L-ala-D-glu-meso-2,6-diaminopimeloyl-D-ala-D-ala → H+ + Peptidoglycan subunit of Bacillus subtilis + Undecaprenyl diphosphate | cytosol | - | - | -
TECA1S45: Glycerol teichoic acid  n45   unlinked  unsubstituted | 45 CDPglycerol + UDP-N-acetyl-D-glucosamine + UDP-N-acetyl-D-mannosamine → 45 CMP + Glycerol teichoic acid n45 unlinked unsubstituted + 46 H+ + UDP + UMP | cytosol | - | tagA [BSU35750] and tagB [BSU35760] and tagF [BSU35720] and tagG [BSU35710] and tagH [BSU35700] and tagO [BSU35530] | -
TECA4S_BS: Minor teichoic acid synthesis  n30 | 30 H2O + 30 UDP N acetyl D galactosamine + 30 UDPglucose → 60 H+ + Minor teichoic acid acetylgalactosamine glucose phosphate n30 + 30 UDP + 30 UMP | cytosol | - | ggaA [BSU35690] and ggaB [BSU35680] | -
TECA2S45: Glycerol teichoic acid  n45   unlinked  D ala substituted | 45 D-Alanine + 45 ATP + 45 CDPglycerol + 45 H2O + UDP-N-acetyl-D-glucosamine + UDP-N-acetyl-D-mannosamine → 45 AMP + 45 CMP + Glycerol teichoic acid n45 unlinked D ala substituted + 91 H+ + 45 Diphosphate + UDP + UMP | cytosol | - | dltA [BSU38500] and dltB [BSU38510] and dltC [BSU38520] and dltD [BSU38530] and tagA [BSU35750] and tagB [BSU35760] and tagF [BSU35720] and tagG [BSU35710] and tagH [BSU35700] and tagO [BSU35530] | -
TECA3S45: Glycerol teichoic acid  n45   unlinked  glucose substituted | 45 CDPglycerol + H2O + UDP-N-acetyl-D-glucosamine + UDP-N-acetyl-D-mannosamine + 45 UDPglucose → 45 CMP + Glycerol teichoic acid n45 unlinked glucose substituted + 91 H+ + 46 UDP + UMP | cytosol | - | tagA [BSU35750] and tagB [BSU35760] and tagE [BSU35730] and tagF [BSU35720] and tagG [BSU35710] and tagH [BSU35700] and tagO [BSU35530] | -